Cardiolipin Biosynthesis CL(20:5(5Z,8Z,11Z,14Z,17Z)/22:6(4Z,7Z,10Z,13Z,16Z,19Z)/22:6(4Z,7Z,10Z,13Z,16Z,19Z)/18:0) (SMP0287513)

Organism: Homo sapiens
Category: Metabolite Pathway / Metabolic

Description
Cardiolipin (CL) is an important component of the inner mitochondrial membrane where it constitutes about 20% of the total lipid composition. It is essential for the optimal function of numerous enzymes that are involved in mitochondrial energy metabolism (Wikipedia). Cardiolipin biosynthesis occurs mainly in the mitochondria, but there also exists an alternative synthesis route for CDP-diacylglycerol that takes place in the endoplasmic reticulum. This second route may supplement this pathway. All membrane-localized enzymes are coloured dark green in the image. First, dihydroxyacetone phosphate (or glycerone phosphate) from glycolysis is used by the cytosolic enzyme glycerol-3-phosphate dehydrogenase [NAD(+)] to synthesize sn-glycerol 3-phosphate. Second, the mitochondrial outer membrane enzyme glycerol-3-phosphate acyltransferase esterifies an acyl-group to the sn-1 position of sn-glycerol 3-phosphate to form 1-acyl-sn-glycerol 3-phosphate (lysophosphatidic acid or LPA). Third, the enzyme 1-acyl-sn-glycerol-3-phosphate acyltransferase converts LPA into phosphatidic acid (PA or 1,2-diacyl-sn-glycerol 3-phosphate) by esterifying an acyl-group to the sn-2 position of the glycerol backbone. PA is then transferred to the inner mitochondrial membrane to continue cardiolipin synthesis. Fourth, magnesium-dependent phosphatidate cytidylyltransferase catalyzes the conversion of PA into CDP-diacylglycerol. Fifth, CDP-diacylglycerol--glycerol-3-phosphate 3-phosphatidyltransferase synthesizes phosphatidylglycerophosphate (PGP). Sixth, phosphatidylglycerophosphatase and protein-tyrosine phosphatase dephosphorylates PGP to form phosphatidylglycerol (PG). Last, cardiolipin synthase catalyzes the synthesis of cardiolipin by transferring a phosphatidyl group from a second CDP-diacylglycerol to PG. It requires a divalent metal cation cofactor.

Proteins
Glycerol-3-phosphate dehydrogenase [NAD(+)], cytoplasmic (GPD1, P21695); 1-Acyl-sn-glycerol-3-phosphate acyltransferase epsilon (AGPAT5, Q9NUQ2); Phosphatidate cytidylyltransferase 2 (CDS2, O95674); CDP-diacylglycerol--glycerol-3-phosphate 3-phosphatidyltransferase, mitochondrial (PGS1, Q32NB8); Phosphatidylglycerophosphatase and protein-tyrosine phosphatase 1 (PTPMT1, Q8WUK0); Cardiolipin synthase (CRLS1, Q9UJA2); Glycerol-3-phosphate acyltransferase

Genes in the diagram
GPAM

Metabolites
CDP-DG(22:6(4Z,7Z,10Z,13Z,16Z,19Z)/18:0); Coenzyme A; Cytidine monophosphate; Cytidine triphosphate; Dihydroxyacetone phosphate; Docosahexaenoyl-CoA; Eicosapentaenoyl-CoA; Glycerol 3-phosphate; Hydrogen Ion; LysoPA(20:5(5Z,8Z,11Z,14Z,17Z)/0:0); NAD; NADH; PA(20:5(5Z,8Z,11Z,14Z,17Z)/22:6(4Z,7Z,10Z,13Z,16Z,19Z)); PG(16:0/16:0); Phosphate; Pyrophosphate; Water

Reactions among these elements
1. Dihydroxyacetone phosphate + NADH => Glycerol 3-phosphate + NAD; catalysed by Glycerol-3-phosphate dehydrogenase [NAD(+)], cytoplasmic (GPD1)
2. Eicosapentaenoyl-CoA + Glycerol 3-phosphate => Coenzyme A + LysoPA(20:5(5Z,8Z,11Z,14Z,17Z)/0:0); catalysed by Glycerol-3-phosphate acyltransferase (GPAM)
3. LysoPA(20:5(5Z,8Z,11Z,14Z,17Z)/0:0) + Docosahexaenoyl-CoA => Coenzyme A + PA(20:5(5Z,8Z,11Z,14Z,17Z)/22:6(4Z,7Z,10Z,13Z,16Z,19Z)); catalysed by 1-Acyl-sn-glycerol-3-phosphate acyltransferase epsilon

References
PMID 16678169, PMID 21173190, PMID 22409430, PMID 16460752, PMID 24549054, PMID 7772607, PMID 14702039, PMID 17974005